# Cardiolipin Biosynthesis CL(14:0/i-18:0/i-19:0/a-25:0) (SMP0204082)

Organism: Homo sapiens
Category: Metabolic

## Summary
Cardiolipin (CL) is an important component of the inner mitochondrial membrane where it constitutes about 20% of the total lipid composition. It is essential for the optimal function of numerous enzymes that are involved in mitochondrial energy metabolism (Wikipedia). Cardiolipin biosynthesis occurs mainly in the mitochondria, but there also exists an alternative synthesis route for CDP-diacylglycerol that takes place in the endoplasmic reticulum. This second route may supplement this pathway. All membrane-localized enzymes are coloured dark green in the image. First, dihydroxyacetone phosphate (or glycerone phosphate) from glycolysis is used by the cytosolic enzyme glycerol-3-phosphate dehydrogenase [NAD(+)] to synthesize sn-glycerol 3-phosphate. Second, the mitochondrial outer membrane enzyme glycerol-3-phosphate acyltransferase esterifies an acyl-group to the sn-1 position of sn-glycerol 3-phosphate to form 1-acyl-sn-glycerol 3-phosphate (lysophosphatidic acid or LPA). Third, the enzyme 1-acyl-sn-glycerol-3-phosphate acyltransferase converts LPA into phosphatidic acid (PA or 1,2-diacyl-sn-glycerol 3-phosphate) by esterifying an acyl-group to the sn-2 position of the glycerol backbone. PA is then transferred to the inner mitochondrial membrane to continue cardiolipin synthesis. Fourth, magnesium-dependent phosphatidate cytidylyltransferase catalyzes the conversion of PA into CDP-diacylglycerol. Fifth, CDP-diacylglycerol--glycerol-3-phosphate 3-phosphatidyltransferase synthesizes phosphatidylglycerophosphate (PGP). Sixth, phosphatidylglycerophosphatase and protein-tyrosine phosphatase dephosphorylates PGP to form phosphatidylglycerol (PG). Last, cardiolipin synthase catalyzes the synthesis of cardiolipin by transferring a phosphatidyl group from a second CDP-diacylglycerol to PG. It requires a divalent metal cation cofactor.

## Proteins
Glycerol-3-phosphate dehydrogenase [NAD(+)], cytoplasmic (GPD1, P21695); 1-Acyl-sn-glycerol-3-phosphate acyltransferase epsilon (AGPAT5, Q9NUQ2); Phosphatidate cytidylyltransferase 2 (CDS2, O95674); CDP-diacylglycerol--glycerol-3-phosphate 3-phosphatidyltransferase, mitochondrial (PGS1, Q32NB8); Phosphatidylglycerophosphatase and protein-tyrosine phosphatase 1 (PTPMT1, Q8WUK0); Cardiolipin synthase (CRLS1, Q9UJA2); Glycerol-3-phosphate acyltransferase

## Genes in the diagram
GPAM

## Metabolites
CDP-DG(i-19:0/a-25:0); Coenzyme A; Cytidine monophosphate; Cytidine triphosphate; Dihydroxyacetone phosphate; Glycerol 3-phosphate; Hydrogen Ion; Isooctadecanoyl-CoA; LysoPA(14:0/0:0); NAD; NADH; PG(16:0/16:0); Phosphate; Pyrophosphate; Tetradecanoyl-CoA ; Water

## Reactions among these elements
1. Dihydroxyacetone phosphate + NADH => Glycerol 3-phosphate + NAD; catalyst: Glycerol-3-phosphate dehydrogenase [NAD(+)], cytoplasmic (GPD1)
2. Tetradecanoyl-CoA  + Glycerol 3-phosphate => Coenzyme A + LysoPA(14:0/0:0); catalyst: Glycerol-3-phosphate acyltransferase (GPAM), glycerol-3-phosphate acyltransferase

## References
PMID 16678169, PMID 21173190, PMID 22409430, PMID 18238778, PMID 16460752, PMID 24549054, PMID 7772607, PMID 14702039, PMID 17974005